One subsystem of EMBL GEMs Lactobacillus plantarum WCFS1, a genome-scale metabolic model of Lactobacillus plantarum WCFS1: 3 reactions and 2 genes.
The model file names no subsystems; reactions are grouped by the subsystem or pathway that their identifiers have in BiGG, VMH, KEGG or MetaCyc, so a group may be only a fragment of its pathway.

1. Pyruvate carboxylase, EC 6.4.1.1
   ATP + Bicarbonate + Pyruvate → ADP + H+ + Oxaloacetate + Phosphate  (cytosol)
   Genes: YP_004889883.1

2. Pyruvate dehydrogenase (dihydrolipoamide dehydrogenase) reversible, EC 1.8.1.4
   NAD+ + Dihydrolipoamide → H+ + NADH + Lipoamide  (cytosol)
   Genes: YP_004889893.1

3. Oxoglutarate dehydrogenase (lipoamide), EC 1.2.4.2
   2-Oxoglutarate + H+ + Lipoamide ⇌ CO2 + S Succinyldihydrolipoamide  (cytosol)

Subsystem: TCA cycle